sucrose degradation III (sucrose invertase) in an organism or community that the file does not name
Subsystem of filtered-Reactions.tbl (DriesClose/Validation-PaRMMoSaHN), a genome-scale metabolic model of an organism or community that the file does not name. It holds 12 reactions and 6 genes.

1. sucrose glucohydrolase, EC 3.2.1.26, 3.2.1.48
   H2O + Sucrose -> D-Glucose + D-Fructose  (cytosol)
   Genes: MAHDIM_03940 or MAHDIM_04270
   KEGG R00801, R06087; MetaNetX MNXR104638

2. ATP:D-glucose 6-phosphotransferase, EC 2.7.1.1, 2.7.1.2
   D-Glucose + ATP -> H+ + ADP + D-glucose-6-phosphate  (cytosol)
   Genes: MAHDIM_11645
   KEGG R00299; MetaNetX MNXR100612

3. D-glucose-6-phosphate aldose-ketose-isomerase, EC 5.3.1.9
   D-glucose-6-phosphate <-> D-fructose-6-phosphate  (cytosol)
   Genes: MAHDIM_12300
   KEGG R00771; MetaNetX MNXR106678

4. beta-D-Glucose 6-phosphate ketol-isomerase, EC 5.3.1.9
   beta-D-Glucose 6-phosphate <-> D-fructose-6-phosphate  (cytosol)
   Genes: MAHDIM_12300

5. alpha-D-Glucose 6-phosphate ketol-isomerase, EC 5.3.1.9
   D-glucose-6-phosphate <-> beta-D-Glucose 6-phosphate  (cytosol)
   Genes: MAHDIM_12300

6. ATP:D-fructose 6-phosphotransferase, EC 2.7.1.4
   ATP + D-Fructose -> H+ + ADP + D-fructose-6-phosphate  (cytosol)
   Genes: MAHDIM_03950 or MAHDIM_08080
   KEGG R00760; MetaNetX MNXR106668

7. ATP:D-fructose 6-phosphotransferase, EC 2.7.1.4
   ATP + D-Fructose -> H+ + ADP + 6-O-phosphonato-beta-D-fructofuranose  (cytosol)
   Genes: MAHDIM_03950 or MAHDIM_08080

8. alpha-D-Glucose 6-phosphate ketol-isomerase, EC 5.3.1.9
   6-O-phosphonato-alpha-D-glucopyranose <-> 6-O-phosphonato-beta-D-fructofuranose  (cytosol)
   Genes: MAHDIM_12300

9. ATP:beta-D-glucose 6-phosphotransferase, EC 2.7.1.1, 2.7.1.2
   beta-D-Glucose + ATP -> H+ + ADP + beta-D-Glucose 6-phosphate  (cytosol)
   Genes: MAHDIM_11645
   KEGG R01600; MetaNetX MNXR107081

10. sucrose alpha-glucohydrolase, EC 3.2.1.26, 3.2.1.48
   H2O + Sucrose -> ALPHA-D-GLUCOSE + FRUCTOSE  (cytosol)
   Genes: MAHDIM_03940

11. ATP:alpha-D-glucose 6-phosphotransferase, EC 2.7.1.1, 2.7.1.2
   ATP + ALPHA-D-GLUCOSE -> H+ + ADP + 6-O-phosphonato-alpha-D-glucopyranose  (cytosol)
   Genes: MAHDIM_11645

12. ATP:D-fructose 6-phosphotransferase, EC 2.7.1.4
   ATP + FRUCTOSE -> H+ + ADP + 6-O-phosphonato-beta-D-fructofuranose  (cytosol)
   Genes: MAHDIM_03950 or MAHDIM_08080

Genes: MAHDIM_11645, MAHDIM_03950, MAHDIM_08080, MAHDIM_12300, MAHDIM_03940, MAHDIM_04270